Serinicoccus-marinus (paromita98/RECONSTRUCTION-OF-GENOME-SCALE-METABOLIC-MODEL): mycolyl-arabinogalactan-peptidoglycan complex biosynthesis
Organism: Serinicoccus marinus
3 reactions and 2 genes.

reaction | equation | compartment | EC | gene rule | PMID
UDPglucose 4-epimerase | UDP-glucose <=> UDP-galactose | cytosol | 5.1.3.2 | NZ_CP043808_1_221181_220168 | -
UDP-N-acetyl-D-glucosamine 4-epimerase | UDP-N-acetylglucosamine <=> UDP-N-acetyl-D-galactosamine | cytosol | 5.1.3.7 | NZ_CP043808_1_221181_220174 | -
dTDPglucose 4-epimerase | dTDPglucose <=> dTDP-galactose | cytosol | 5.1.3.2 | NZ_CP043808_1_221181_220168 | -